One subsystem of AGORA 1.03 Gemella sanguinis M325, a genome-scale metabolic model of Gemella sanguinis M325: 26 reactions and 17 genes.

1. dihydroneopterin aldolase
   Dihydroneopterin -> 2-Amino-4-hydroxy-6-hydroxymethyl-7,8-dihydropteridine + glycolaldehyde  (cytosol)
   Genes: g.2335.peg.513

2. dihydropteroate synthase
   2-Amino-4-hydroxy-6-hydroxymethyl-7,8-dihydropteridine + 4-Aminobenzoate -> Dihydropteroate + H2O  (cytosol)
   Genes: g.2335.peg.1320

3. dihydrofolate synthase, EC 6.3.2.12, 6.3.2.17
   ATP + Dihydropteroate + L-glutamate(1-) -> ADP + 7,8-Dihydrofolate + H+ + phosphate  (cytosol)
   Genes: 562983.3.peg.640

4. dihydrofolate reductase
   7,8-Dihydrofolate + NADP+ <-> Folate + NADPH  (cytosol)
   Genes: g.2335.peg.100

5. Dihydrofolate Reductase, EC 1.5.1.3
   7,8-Dihydrofolate + H+ + NADPH <-> NADP+ + 5,6,7,8-Tetrahydrofolate  (cytosol)
   Genes: 562983.3.peg.1639

6. Folylpolyglutamate Synthetase
   ATP + 4 L-glutamate(1-) + 5,6,7,8-Tetrahydrofolate -> pentaglutamyl folate (THF) + ADP + 3 H2O + H+ + phosphate  (cytosol)
   Genes: 562983.3.peg.640

7. TetrahydrofolateL-glutamate gamma-ligase (ADP-forming), EC 6.3.2.17
   ATP + L-glutamate(1-) + 5,6,7,8-Tetrahydrofolate -> ADP + H+ + phosphate + Tetrahydrofolyl-[Glu](2)  (cytosol)
   Genes: (g.2335.peg.1546) and (g.2335.peg.1546)

8. Formate-Tetrahydrofolate Ligase
   ATP + Formate + 5,6,7,8-Tetrahydrofolate -> 10-Formyltetrahydrofolate + ADP + phosphate  (cytosol)
   Genes: g.2335.peg.1651

9. Folylpolyglutamate Synthetase (10Fthf)
   10-Formyltetrahydrofolate + ATP + 4 L-glutamate(1-) -> 10-formyltetrahydrofolate-[Glu](5) + ADP + 3 H2O + H+ + phosphate  (cytosol)
   Genes: (g.2335.peg.1546) and (g.2335.peg.1546)

10. Methenyltetrahydrofolate Cyclohydrolase, EC 1.5.1.15, 3.5.4.9
   H2O + 5,10-Methenyltetrahydrofolate <-> 10-Formyltetrahydrofolate + H+  (cytosol)
   Genes: ((g.2335.peg.1651)) or ((g.2335.peg.1541) and (g.2335.peg.1541))

11. Glutamate formiminotransferase (EC 2.1.2.5) @ Glutamate formyltransferase
   5-Formiminotetrahydrofolate + L-glutamate(1-) <-> N-Formimidoyl-L-glutamate + H+ + 5,6,7,8-Tetrahydrofolate  (cytosol)
   Genes: g.2335.peg.151

12. Glycine Cleavage System, EC 1.4.4.2, 1.8.1.4, 2.1.2.10
   Glycine + NAD+ + 5,6,7,8-Tetrahydrofolate -> CO2 + 5,10-Methylenetetrahydrofolate + NADH + Ammonium  (cytosol)
   Genes: g.2335.peg.1294

13. methylenetetrahydrofolate reductase NADPH2
   5-Methyltetrahydrofolate + NADP+ <-> 2 H+ + 5,10-Methylenetetrahydrofolate + NADPH  (cytosol)
   Genes: g.2335.peg.568

14. Methylenetetrahydrofolate Dehydrogenase (NADP), EC 1.5.1.5
   5,10-Methylenetetrahydrofolate + NADP+ <-> 5,10-Methenyltetrahydrofolate + NADPH  (cytosol)
   Genes: (g.2335.peg.1541) and (g.2335.peg.1541)

15. aminomethyltransferase
   5-formyltetrahydrofolate(2-) + H+ <-> H2O + 5,10-Methenyltetrahydrofolate  (cytosol)
   Genes: g.2335.peg.1294

16. 5-Methyltetrahydrofolate:NAD+ Oxidoreductase / Ec:1.5.1.20
   5-Methyltetrahydrofolate + NAD+ <-> 2 H+ + 5,10-Methylenetetrahydrofolate + NADH  (cytosol)
   Genes: g.2335.peg.568

17. 2-amino-4-hydroxy-6-hydroxymethyldihydropteridine diphosphokinase
   2-Amino-4-hydroxy-6-hydroxymethyl-7,8-dihydropteridine + ATP -> 2-Amino-4-hydroxy-6-hydroxymethyl-7,8-dihydropteridine diphosphate + AMP + H+  (cytosol)
   Genes: g.2335.peg.368

18. dihydropteroate synthase, EC 2.5.1.15
   2-Amino-4-hydroxy-6-hydroxymethyl-7,8-dihydropteridine diphosphate + 4-Aminobenzoate -> Dihydropteroate + Diphosphate  (cytosol)
   Genes: g.2335.peg.1320

19. dihydroneopterin aldolase
   Dihydroneopterin -> 6-hydroxymethyl dihydropterin + glycolaldehyde  (cytosol)
   Genes: 562983.3.peg.1397

20. 6-hydroxymethyl-dihydropterin pyrophosphokinase, EC 2.7.6.3
   6-hydroxymethyl dihydropterin + ATP -> 6-hydroxymethyl-dihydropterin pyrophosphate + AMP + H+  (cytosol)
   Genes: 562983.3.peg.1396

21. dihydropteroate synthase, EC 2.5.1.15
   4-Aminobenzoate + 6-hydroxymethyl-dihydropterin pyrophosphate -> Dihydropteroate + Diphosphate  (cytosol)
   Genes: 562983.3.peg.643

22. 5-Formethyltetrahydrofolate Cyclo-Ligase, EC 6.3.3.2
   5-formyltetrahydrofolate(2-) + ATP -> ADP + 5,10-Methenyltetrahydrofolate + phosphate  (cytosol)
   Genes: g.2335.peg.1218

23. GTP 7, 8-8, 9-Dihydrolase, EC 3.5.4.16
   GTP + H2O -> Formamidopyrimidine nucleoside triphosphate  (cytosol)
   Genes: g.2335.peg.1051

24. Formamidopyrimidine Nucleoside Triphosphate 7, 8-8, 9-Dihydrolase, EC 3.5.4.16
   Formamidopyrimidine nucleoside triphosphate + H2O -> 2,5-Diaminopyrimidine nucleoside triphosphate + Formate + H+  (cytosol)
   Genes: g.2335.peg.1051

25. GTP 7, 8-8, 9-Dihydrolase, EC 3.5.4.16
   2,5-Diaminopyrimidine nucleoside triphosphate -> 2,5-Diamino-6-(5-triphosphoryl-3,4-trihydroxy-2-oxopentyl)- amino-4-oxopyrimidine  (cytosol)
   Genes: g.2335.peg.1051

26. 2-Amino-4-Hydroxy-6- (Erythro-1, 2, 3-Trihydroxypropyl) Dihydropteridine Triphosphate 7, 8-8, 9-Dihydrolase, EC 3.5.4.16
   7,8-dihydroneopterin 3-triphosphate(4-) + H2O -> 2,5-Diamino-6-(5-triphosphoryl-3,4-trihydroxy-2-oxopentyl)- amino-4-oxopyrimidine  (cytosol)
   Genes: g.2335.peg.1051

Subsystem: Folate metabolism